Lactobacillus fermentum strain MTCC 25067 (Tjmoutinho/Lactobacillus): Valine, leucine and isoleucine degradation
Organism: Limosilactobacillus fermentum
6 reactions and 4 genes.
The model file names no subsystems; reactions are grouped by the subsystem or pathway that their identifiers have in BiGG, VMH, KEGG or MetaCyc, so a group may be only a fragment of its pathway.

1. (2S,3S)-3-hydroxy-2-methylbutanoyl-CoA:NAD+ oxidoreductase (rxn02933_c), EC 1.1.1.178, 1.1.1.35
   NAD + 2-methyl-3-hydroxy-butyryl-CoA <=> NADH + H+ + 2-Methylacetoacetyl-CoA  (cytosol)
   Genes: 1613_._155_._peg_._1067 or 1613_._155_._peg_._1067

2. acetyl-CoA:propanoyl-CoA 2-C-acetyltransferase (rxn00676_c), EC 2.3.1.16, 2.3.1.9
   Acetyl-CoA + Propionyl-CoA <=> CoA + 2-Methylacetoacetyl-CoA  (cytosol)
   Genes: 1613_._155_._peg_._1057

3. L-Isoleucine:2-oxoglutarate aminotransferase (rxn01575_c), EC 2.6.1.42
   2-Oxoglutarate + L-Isoleucine <=> L-Glutamate + 3MOP  (cytosol)
   Genes: 1613_._155_._peg_._390 or 1613_._155_._peg_._961

4. L-Valine:2-oxoglutarate aminotransferase (rxn00903_c), EC 2.6.1.42, 2.6.1.6
   2-Oxoglutarate + L-Valine <=> L-Glutamate + 3-Methyl-2-oxobutanoate  (cytosol)
   Genes: 1613_._155_._peg_._390 or 1613_._155_._peg_._961

5. L-Leucine:2-oxoglutarate aminotransferase (rxn00806_c), EC 2.6.1.42, 2.6.1.6, 2.6.1.67
   2-Oxoglutarate + L-Leucine <=> L-Glutamate + 4MOP  (cytosol)
   Genes: 1613_._155_._peg_._390 or 1613_._155_._peg_._961

6. (2S,3S)-3-Hydroxy-2-methylbutanoyl-CoA hydro-liase (rxn02934_c), EC 4.2.1.17
   2-methyl-3-hydroxy-butyryl-CoA => H2O + Tiglyl-CoA  (cytosol)

Genes: 1613_._155_._peg_._1067, 1613_._155_._peg_._390, 1613_._155_._peg_._961, 1613_._155_._peg_._1057